One subsystem of all_models_refined (auz107/DS_Lab), a genome-scale metabolic model of Pseudomonas aeruginosa: 3 reactions and 4 genes.

- Acetate + ATP <-> Acetyl phosphate + ADP in the cytosol. acetate kinase (EC 2.7.2.1, 2.7.2.15), encoded by ackA [PA0836] or (purT [PA3751] or ackA [PA0836]).
- D-Lactate + NAD+ <-> H+ + NADH + Pyruvate in the cytosol. D-lactate dehydrogenase (EC 1.1.1.28), encoded by ldhA [PA0927].
- Acetyl-CoA + Phosphate -> Acetyl phosphate + CoA in the cytosol. phosphotransacetylase, encoded by pta [PA0835].

Subsystem: Pyruvate metabolism